One subsystem of KBase model GCF_000007485.1, a genome-scale metabolic model of Tropheryma whipplei str. Twist: 8 reactions and 10 genes.
The model file names no subsystems; reactions are grouped by the subsystem or pathway that their identifiers have in BiGG, VMH, KEGG or MetaCyc, so a group may be only a fragment of its pathway.

reaction | equation | compartment | EC | gene rule | PMID
nonpolar-amino-acid-transporting ATPase | H2O [cytosol] + ATP [cytosol] + L-Leucine [extracellular space] -> ADP [cytosol] + Phosphate [cytosol] + H+ [cytosol] + L-Leucine [cytosol] | several | 3.6.3.22 | TWT_RS03145 or TWT_RS03155 or TWT_RS03150 or TWT_RS03160 or TWT_RS03165 | -
L-arabinose transport via ABC system | H2O [cytosol] + ATP [cytosol] + L-Arabinose [extracellular space] -> ADP [cytosol] + Phosphate [cytosol] + H+ [cytosol] + L-Arabinose [cytosol] | several | - | TWT_RS01925 or TWT_RS01920 | -
nonpolar-amino-acid-transporting ATPase | H2O [cytosol] + ATP [cytosol] + L-Isoleucine [extracellular space] -> ADP [cytosol] + Phosphate [cytosol] + H+ [cytosol] + L-Isoleucine [cytosol] | several | 3.6.3.22 | TWT_RS03145 or TWT_RS03155 or TWT_RS03150 or TWT_RS03160 | -
nonpolar-amino-acid-transporting ATPase | H2O [cytosol] + ATP [cytosol] + L-Valine [extracellular space] -> ADP [cytosol] + Phosphate [cytosol] + H+ [cytosol] + L-Valine [cytosol] | several | 3.6.3.22 | TWT_RS03145 or TWT_RS03155 or TWT_RS03150 or TWT_RS03160 | -
thiamine transport via ABC system | H2O [cytosol] + ATP [cytosol] + Thiamin [extracellular space] -> ADP [cytosol] + Phosphate [cytosol] + H+ [cytosol] + Thiamin [cytosol] | several | 7.6.2.p | TWT_RS00885 or (TWT_RS02365 and TWT_RS02370) | -
D-Glucose-ABC transport | H2O [cytosol] + ATP [cytosol] + D-Glucose [extracellular space] -> ADP [cytosol] + Phosphate [cytosol] + D-Glucose [cytosol] + H+ [cytosol] | several | 7.5.2.- | - | -
D-glucose transport via PEP:Pyr PTS | D-Glucose [extracellular space] + Phosphoenolpyruvate [cytosol] -> Pyruvate [cytosol] + D-glucose-6-phosphate [cytosol] | several | - | - | -
manganese transport in via proton symport | Mn2+ [extracellular space] + H+ [extracellular space] -> Mn2+ [cytosol] + H+ [cytosol] | several | 2.A.55.-.- | - | -

Subsystem: Transport, Inner Membrane